One subsystem of AGORA2 Streptococcus mutans AC4446, a genome-scale metabolic model of Streptococcus mutans AC4446, version 2.01: 167 reactions and 121 genes.

1. Demand for ATP, Cytosolic
   ATP + H2O → ADP + H+ + phosphate  (cytosol)

2. DNA replication
   → DNA replication  (cytosol)
   Genes: D819_RS07630 and D819_RS00260 and unknown gene and D819_RS03095 and D819_RS02930 and D819_RS01975 and D819_RS00790 and (WP_002262562.1 or D819_RS00490) and (D819_RS00495 or WP_002271040.1) and (WP_002269471.1 or D819_RS02185 or I6L88_RS00510) and D819_RS04390 and D819_RS04525 and unknown gene and D819_RS07140 and D819_RS04375 and (D819_RS05295 or WP_002265839.1) and (D819_RS04840 or WP_012997759.1) and D819_RS03235 and unknown gene and D819_RS07005 and (dnaA or D819_RS00795) and (WP_002263166.1 or D819_RS04060 or WP_002263167.1) and (WP_024782716.1 or D819_RS0109770)

3. Protein biosynthesis
   → Protein biosynthesis  (cytosol)
   Genes: D819_RS06195 and D819_RS01075 and D819_RS01540 and D819_RS01485 and D819_RS01095 and D819_RS08135 and D819_RS01650 and unknown gene and D819_RS08130 and D819_RS07770 and D819_RS02650 and D819_RS06910 and D819_RS01590 and D819_RS03250 and D819_RS01505 and D819_RS08915 and (D819_RS01080 or D819_RS02355) and D819_RS04775 and D819_RS05495 and D819_RS07270 and D819_RS01495 and D819_RS00920 and D819_RS01515 and unknown gene and D819_RS01520 and D819_RS05975 and D819_RS02365 and D819_RS01580 and D819_RS00010 and D819_RS02075 and D819_RS01550 and D819_RS02715 and D819_RS08920 and D819_RS02190 and D819_RS01510 and D819_RS03905 and (WP_002266353.1 or D819_RS07625) and D819_RS01490 and D819_RS08995 and D819_RS09095 and D819_RS01470 and D819_RS08975 and D819_RS01390 and D819_RS00935 and D819_RS08250 and D819_RS06050 and D819_RS01480 and D819_RS01535 and D819_RS02360 and D819_RS01525 and D819_RS03240 and D819_RS01575 and D819_RS08300 and D819_RS01475 and D819_RS01545 and D819_RS01530 and D819_RS02920 and D819_RS00845 and D819_RS01065 and unknown gene and D819_RS00150 and D819_RS07775 and D819_RS06395 and D819_RS06060 and D819_RS01500 and (D819_RS02805 or D819_RS01060 or D819_RS01845) and D819_RS02180 and unknown gene and D819_RS02370 and D819_RS01870 and D819_RS04015 and D819_RS06725 and D819_RS03965 and D819_RS01570 and (D819_RS00745 or WP_002277946.1) and D819_RS06730 and D819_RS05490

4. RNA transcription
   → RNA transcription  (cytosol)
   Genes: D819_RS01665 and D819_RS01660 and (WP_002262511.1 or D819_RS08270) and D819_RS01585 and D819_RS06180 and D819_RS07885 and unknown genes and (rnc or D819_RS03230) and D819_RS05960 and D819_RS03220 and D819_RS05820 and D819_RS03215

Boundary reactions, cytosol, leaves the system: 2-(Hydroxymethyl)phenol; 4-Hydroxy-benzyl alcohol; 5-deoxyribose; 5-Methylthio-D-ribose; Hydroquinone; teichuronic acid (GlcA + GalNac, 45 repeating unit).

Boundary reactions, cytosol, both ways: 4,5-dihydroxy-2,3-pentanedione; Produced biomass; Peptidoglycan polymer (n-1 subunits).

Boundary reactions, extracellular space, both ways: meso-2,6-Diaminoheptanedioate; 4-Aminobenzoate; 7-Aminoclonazepam; chenodeoxycholate; L-cysteate(1-); Acetate; Acetaldehyde; N-acetyl-D-glucosamine; (R)-Acetoin; Adenine; L-alanine; L-alanyl-L-aspartate; L-alanyl-L-glutamine; L-alanyl-L-glutamate; L-alanylglycine; L-alanyl-L-histidine; L-alanyl-L-leucine; L-alanyl-L-threonine; 7-Amino Nitrozepam; L-arabinose; Arbutin; L-arginine; Arsenobetaine; L-aspartate; Biotin; butanesulfonate; benzoate; Benzamide; calcium(2+); Cadmium; cellobiose; L-cysteinylglycine; Chloramphenicol; Choline; Cholate; Choline sulfate; Citrate; Chloride; Carbon dioxide; Co2+; L-Carnitine; crotonobetaine; Cu2+; L-cysteine; Clonazepam; deoxycholic acid; Gemcitabine; 2,2-Difluorodeoxyuridine; glycochenodeoxycholate; Diacetyl; ethanesulfonate; Ethanol; Fe2+; Fe3+; Ferrichrome; Folate; Formate; D-Fructose; D-Galactose; galactitol; D-Glucosamine; gamma-butyrobetaine; glycocholate; D-glucose; L-glutamine; L-glutamate; Glycine; Glycyl-L-asparagine; Glycyl-L-aspartate; glycine betaine; Gly-Cys; Glycyl-L-glutamine; Glycyl-L-glutamate; Glycylleucine; Glycyl-L-methionine; Glycylphenylalanine; Glycylproline; Glycyl-L-tyrosine; Guanine; proton; Water; Hydrogen sulfide; hexanesulfonate; Hg2+; L-histidine; L-isoleucine; Chicory inulin; Isethionic acid; potassium; Kestose (2 fru, 1 glc inulin-type fructo-oligosaccharide); Kestopentaose (4 fru, 1 glc inulin-type fructo-oligosaccharide); Kestotetraose (3 fru, 1 glc inulin-type fructo-oligosaccharide); L-lactate; Lactose; L-leucine; L-lysine; Maltose; Maltohexaose; maltotriose; D-Mannose; mannotriose (beta-1,4); Melibiose; D-Methionine; L-methionine; L-methionyl-L-alanine; L-methionine-R-sulfoxide; L-Methionine Sulfoxide; magnesium; Mn2+; D-Mannitol; 3-(n-Morpholino)Propanesulfonic Acid; Menaquinone 7; methanesulfonate; Nicotinate; Nicotinamide; Nitrosochloramphenicol; Ammonium; NMN; Nitrazepam, Benzalin, Neozepam; O2; Lead; L-phenylalanine; Protoheme; hydrogenphosphate; (R)-Pantothenate; L-proline; Putrescine; Pyridoxamine; Raffinose; Riboflavin; Salicin; D-glucitol; L-serine; sulfate; Spermidine; starch, structure 1 (1,6-{7[1,4-Glc], 4[1,4-Glc]}); starch, structure 2 (1,6-{2[1,4-Glc], [1,4-Glc]}); Stachyose; Succinate; Sucrose; sulfoacetate; Taurine; taurocholate; taurochenodeoxycholate; Taurodeoxycholic acid; Thiamin; L-threonine; Trehalose; L-tryptophan; L-tyrosine.

Boundary reactions, extracellular space, both ways: uracil; L-valine; xylitol; Zinc.

Subsystem: Exchange/demand reaction